Pathway: ABC transporters - Vibrio anguillarum 775
KEGG pathway van02010
Organism: Vibrio anguillarum 775 (Prokaryotes > Bacteria > other Gammaproteobacteria > Vibrio)
Projected from a reference pathway through KEGG orthologs, so not all of it need apply to this organism.
Class: Environmental Information Processing > Membrane transport

## Interactions and regulation (reference wiring, genes placed by orthology)
  Key: -> activation, -| inhibition, => induced expression, =| repressed expression, --- binding, -+- dissociation, ..> indirect effect, -/- lost interaction, ... state change.
  Sulfate/Thiosulfate is linked to the complex of VAA_00702 [cysA] + VAA_00701 [cysW] + VAA_00700 [cysU] + VAA_00699 [cysP] (relation type not given)
  Orthophosphate is linked to the complex of VAA_00536 [pstB]/VAA_01297 [pstB] + VAA_00537 [pstA]/VAA_01298 [pstA] + VAA_00538 [pstC]/VAA_01299 [pstC] + VAA_01064 [pstS]/VAA_00541 [pstS]/VAA_01300 [pstS] (relation type not given)
  Lipopolysaccharide is linked to the complex of VAA_02481 [wzt] + VAA_02480 [wzm] (relation type not given)
  Spermidine/Putrescine is linked to the complex of VAA_01835 [potA] + VAA_01834 [potB] + VAA_01833 [potC] + VAA_01831 [potD] group (VAA_01831 [potD], VAA_01832 [potD], VAA_00432 [potD], VAA_01898 [potD]) (relation type not given)
  Thiamine is linked to the complex of VAA_02731 [thiQ] + VAA_02730 [thiP] + VAA_02729 [thiB] (relation type not given)
  Fe3+ is linked to the complex of VAA_00770 [afuC]/VAA_01820 [afuC] + VAA_01822 [afuB]/VAA_00769 [afuB] + VAA_00768 [afuA]/VAA_01823 [afuA] (relation type not given)
  Molybdate is linked to the complex of VAA_01577 [modC] + VAA_01576 [modB] + VAA_01575 [modA] (relation type not given)
  L-Amino acid is linked to the complex of VAA_01891 [aapP] + VAA_01890 [aapM] + VAA_01889 [aapQ] + VAA_01888 [aapJ] (relation type not given)
  Lipoprotein is linked to the complex of VAA_03204 [lolD] + VAA_03205 [lolC_E_F]/VAA_03203 [lolC_E_F] (relation type not given)
  L-Arginine/L-Ornithine is linked to the complex of VAA_03182 [aotP] + VAA_03180 [aotQ] + VAA_03179 [aotM] + VAA_03181 [aotJ] (relation type not given)
  S-Methyl-L-cysteine is linked to the complex of VAA_00843 [yxeO] + VAA_00844 [yxeN] + VAA_00845 [yxeM] (relation type not given)
  Lipopolysaccharide is linked to the complex of VAA_02740 [lptB] + VAA_02774 [lptG] + VAA_02773 [lptF] (relation type not given)
  Heme is linked to the complex of VAA_03380 [ccmA] + VAA_03379 [ccmB] + VAA_03378 [ccmC] (relation type not given)
  Maltose/Maltodextrin is linked to the complex of VAA_01252 [malK]/VAA_01338 [msmX] + VAA_01249 [malG] + VAA_01250 [malF] + VAA_02894 [malE]/VAA_01251 [malE] (relation type not given)
  Betaine/Choline/L-Proline is linked to the complex of VAA_01518 [proV]/VAA_00895 [proV] + VAA_01519 [proW]/VAA_00896 [proW] + VAA_00897 [proX]/VAA_01520 [proX] (relation type not given)
  Galactose oligosaccharide/Cyclomaltodextrin/Maltodextrin is linked to the complex of VAA_01252 [malK]/VAA_01338 [msmX] + VAA_01043 [ganQ] + VAA_01042 [ganP] + VAA_01041 [cycB] (relation type not given)
  Melibiose/Raffinose/Isomaltotriose is linked to VAA_01338 [msmX] (relation type not given)
  Mannitol/D-Sorbitol is linked to VAA_01252 [malK]/VAA_01338 [msmX] (relation type not given)
  D-Methionine is linked to the complex of VAA_01146 [metN] + VAA_01147 [metI] + VAA_01149 [metQ] (relation type not given)
  Sucrose/Maltose/alpha,alpha-Trehalose is linked to VAA_01338 [msmX] (relation type not given)
  Oligopeptide is linked to the complex of VAA_03245 [oppF] + VAA_03246 [oppD] + VAA_03247 [oppC] + VAA_03248 [oppB] + VAA_03250 [oppA] (relation type not given)
  alpha,alpha-Trehalose/Maltose is linked to VAA_01252 [malK] (relation type not given)
  Cellobiose is linked to the complex of VAA_01338 [msmX] + VAA_01339 [cebG] + VAA_01340 [cebF] + VAA_01341 [cebE] (relation type not given)
  alpha-1,5-L-Arabinobiose/alpha-1,5-L-Arabinotriose/alpha-1,5-L-Arabinotetraose is linked to VAA_01338 [msmX] (relation type not given)
  Chitobiose is linked to VAA_01338 [msmX] (relation type not given)
  Phospholipid is linked to the complex of VAA_02748 [mlaF] + VAA_02749 [mlaE] + VAA_02751 [mlaC] + VAA_02750 [mlaD] + VAA_02752 [mlaB] (relation type not given)
  Vitamin B12 is linked to the complex of VAA_03078 [btuD] + VAA_03079 [btuC] + VAA_03699 [btuF] (relation type not given)
  Fe(III)hydroxamate is linked to the complex of VAA_02425 [fhuD] + VAA_02426 [fhuB] + VAA_02424 [fhuC] (relation type not given)
  D-Glucose/D-Mannose is linked to the complex of VAA_01338 [msmX] + VAA_02305 [gtsA] (relation type not given)
  Zinc cation is linked to the complex of VAA_03405 [znuC] + VAA_03406 [znuB] (relation type not given)
  L-Arabinose is linked to the complex of VAA_00560 [araG] + VAA_00559 [araH] + VAA_00561 [araF] (relation type not given)
  Methyl beta-D-galactoside is linked to the complex of VAA_02043 [mglA] + VAA_02044 [mglC] + VAA_02042 [mglB] (relation type not given)
  AI-2/D-Ribose/D-Xylose is linked to the complex of VAA_04316 [rbsA] + VAA_04315 [rbsC] + VAA_04314 [rbsB] (relation type not given)

## Genes
  VAA_00699: Sulfate-binding protein [K02048]
  VAA_00700: CysT [K02046]
  VAA_00701: CysW [K02047]
  VAA_00702: CysA [K02045; EC 7.3.2.3]
  VAA_01575: Molybdate-binding protein [K02020]
  VAA_01576: ModB [K02018]
  VAA_01577: ModC [K02017; EC 7.3.2.5]
  VAA_00768: Iron(III)-binding protein [K02012]
  VAA_01823: ABC transporter substrate-binding protein [K02012]
  VAA_01822: SfuB [K02011]
  VAA_00769: SfuB [K02011]
  VAA_00770: SfuC [K02010; EC 7.2.2.7]
  VAA_01820: SfuC [K02010; EC 7.2.2.7]
  VAA_02729: Thiamine-binding protein [K02064]
  VAA_02730: ThiP [K02063]
  VAA_02731: ThiQ [K02062; EC 7.6.2.15]
  VAA_01831: Spermidine/putrescine-binding protein [K11069]
  VAA_01832: Spermidine/putrescine-binding protein [K11069]
  VAA_00432: Hypothetical protein [K11069]
  VAA_01898: Spermidine/putrescine-binding protein [K11069]
  VAA_01833: PotC [K11070]
  VAA_01834: PotB [K11071]
  VAA_01835: PotA [K11072; EC 7.6.2.11]
  VAA_00897: Glycine betaine/L-proline-binding protein [K02002]
  VAA_01520: ProX [K02002]
  VAA_01519: ProW [K02001]
  VAA_00896: ProW [K02001]
  VAA_01518: hypothetical protein [K02000; EC 7.6.2.9]
  VAA_00895: ProV [K02000; EC 7.6.2.9]
  VAA_02894: Maltose/maltodextrin-binding protein [K10108]
  VAA_01251: Maltose/maltodextrin-binding protein [K10108]
  VAA_01250: MalF [K10109]
  VAA_01249: MalG [K10110]
  VAA_01252: MalK [K10111; EC 7.5.2.-]
  VAA_01338: MsiK [K10112; EC 7.5.2.-]
  VAA_01041: Cyclodextrin-binding protein [K15770]
  VAA_01042: Cyclodextrin transport system permease protein [K15771]
  VAA_01043: Cyclodextrin transport system permease protein [K15772]
  VAA_01341: Cellobiose/cellotriose binding protein [K10240]
  VAA_01340: CebF [K10241]
  VAA_01339: CebG [K10242]
  VAA_02751: Toluene transport system Ttg2D protein [K07323]
  VAA_02750: Toluene transport system Ttg2C protein [K02067]
  VAA_02749: Toluene transport system permease [K02066]
  VAA_02752: YrbB [K07122]
  VAA_02748: Toluene transport system ATP-binding protein [K02065]
  VAA_02305: Glucose-binding protein [K17315]
  VAA_04314: D-ribose-binding protein [K10439]
  VAA_04315: RbsC [K10440]
  VAA_04316: RbsA [K10441; EC 7.5.2.7]
  VAA_04317: hypothetical protein [K06726; EC 5.4.99.62]
  VAA_00561: L-arabinose-binding protein [K10537]
  VAA_00559: L-arabinose transport system permease protein [K10538]
  VAA_00560: L-arabinose transport ATP-binding protein [K10539; EC 7.5.2.12]
  VAA_02042: D-galactose-binding protein [K10540]
  VAA_02044: MglC [K10541]
  VAA_02043: MglA [K10542; EC 7.5.2.11]
  VAA_01064: Phosphate-binding protein [K02040]
  VAA_00541: Phosphate-binding protein [K02040]
  VAA_01300: Phosphate-binding protein [K02040]
  VAA_00538: PstC [K02037]
  VAA_01299: PstC [K02037]
  VAA_00537: PstA [K02038]
  VAA_01298: PstA [K02038]
  VAA_00536: PstB [K02036; EC 7.3.2.1]
  VAA_01297: PstB [K02036; EC 7.3.2.1]
  VAA_01888: General L-amino acid-binding protein [K09969]
  VAA_01889: AapQ [K09970]
  VAA_01890: AapM [K09971]
  VAA_01891: AapP [K09972; EC 7.4.2.1]
  VAA_00845: Cystine-binding protein [K16961]
  VAA_00844: Cystine transport system permease protein [K16962]
  VAA_00843: Cystine transport ATP-binding protein [K16963]
  VAA_03181: Lysine-arginine-ornithine-binding protein [K10022]
  VAA_03179: HisM [K10023]
  VAA_03180: HisQ [K10024]
  VAA_03182: HisP [K10025; EC 7.4.2.1]
  VAA_01149: Methionine-binding protein [K02073]
  VAA_01147: Methionine transport system permease protein [K02072]
  VAA_01146: Methionine transport ATP-binding protein [K02071]
  VAA_03250: OppA [K15580]
  VAA_03248: OppB [K15581]
  VAA_03247: OppC [K15582]
  VAA_03246: OppD [K15583]
  VAA_03245: OppF [K10823]
  VAA_02134: SapA [K19226]
  VAA_02135: SapB [K19227]
  VAA_02136: SapC [K19228]
  VAA_02138: SapD [K19229]
  VAA_02139: SapF [K19230]
  VAA_01603: OppA [K13893]
  VAA_01604: OppB [K13894]
  VAA_01605: OppC [K13895]
  VAA_01606: OppD [K13896]
  VAA_02425: Ferrichrome-binding protein [K23227]
  VAA_02426: FhuB [K23228]
  VAA_02424: FhuC [K10829; EC 7.2.2.16]
  VAA_03699: Cobalamin-binding protein [K06858]
  VAA_03079: BtuC [K06073]
  VAA_03078: BtuD [K06074; EC 7.6.2.8]
  VAA_03406: ZnuB [K09816]
  VAA_03405: ZnuC [K09817; EC 7.2.2.20]
  VAA_02480: TagG [K09690]
  VAA_02481: O-antigen export system ATP-binding protein [K09691; EC 7.5.2.14]
  VAA_03205: LolC [K09808]
  VAA_03203: LolC [K09808]
  VAA_03204: LolD [K09810; EC 7.6.2.-]
  VAA_03377: Heme exporter protein D [K02196]
  VAA_03378: Heme chaperone heme-lyase [K02195]
  VAA_03379: Heme exporter protein B [K02194]
  VAA_03380: Heme exporter protein A [K02193; EC 7.6.2.5]
  VAA_02773: hypothetical protein [K07091]
  VAA_02774: Hypothetical membrane spanning protein [K11720]
  VAA_02740: LPS ABC transporter ATP-binding protein [K06861; EC 7.5.2.5]
  VAA_00450: FtsX [K09811]
  VAA_00449: FtsE [K09812]
  VAA_03200: Phospholipid-lipopolysaccharide ABC transporter [K11085; EC 7.5.2.6]
  VAA_02874: Multidrug resistance ABC transporter ATP-binding protein [K18893]
  VAA_02422: Multidrug resistance ABC transporter ATP-binding protein [K18893]
  VAA_01914: Type I protein secretion ATP-binding protein [K12541]
  VAA_02234: CydC [K16012]
  VAA_02233: CydD [K16013]
